A KEGG organism pathway
Organism: Pteropus vampyrus (Indian flying fox) (Eukaryotes > Animals > Mammals > Chiroptera)
The steps and any description are KEGG's general ones. This genome's genes are matched to them by orthology.

Interactions and regulation (reference wiring, genes placed by orthology):
  Key: -> activation, -| inhibition, => induced expression, =| repressed expression, --- binding, -+- dissociation, ..> indirect effect, -/- lost interaction, ... state change.
  Methanearsonous acid -| SDHA group (SDHA, SDHB, SDHC, SDHD); 120603514 [COX4] group (120603514 [COX4], 120622928 [COX4], 120597795 [COX5A], 120610239 [COX5B], 120606788 [COX6A], 120620534 [COX6A], 120592433 [COX6B], 120598319 [COX6B], 120595634 [COX6C], 120592495 [COX7A], 120594945 [COX7A], 120609699 [COX7A], 120621725 [COX7A], 120588028 [COX7B], 120588365 [COX7B], 120591688 [COX7B])
  Dimethylarsinous acid -| SDHA group
  Cadmium -| 120617223 [UQCRFS1] group (120617223 [UQCRFS1], 120588814 [CYC1], 120582316 [QCR1], 120584555 [QCR2], 120620319 [QCR6], 120605463 [QCR7], 120610685 [QCR8], 120616506 [QCR8], 120601887 [QCR9])
  Cadmium =| SOD1 group (SOD1, 120588135 [SOD1], 120598754 [SOD1], 120622911 [SOD1]) (indirect effect)
  DDT -| SOD1 group (indirect effect)
  Lead -| SOD1 group; CAT
  Benzo[a]pyrene -> AHR
  AHR => 120597850 [CYP1A1]; 120621764 [CYP1B1]
  2,3,7,8-Tetrachlorodibenzodioxin -> AHR
  2,2',4,4'-Tetrabromodiphenyl ether => the complex of NOX4 + 120622893 [CYBA] (indirect effect)
  the complex of NOX4 + 120622893 [CYBA] -> Superoxide
  4-(N-Nitrosomethylamino)-1-(3-pyridyl)-1-butanone => the complex of 120622893 [CYBA] + NCF1 + NCF2 + NOX1 (indirect effect)
  the complex of 120622893 [CYBA] + NCF1 + NCF2 + NOX1 -> Superoxide
  EGF -> EGFR
  EGFR -> GRB2; PIK3R2 group (PIK3R2, PIK3R1, PIK3CB, PIK3CD, PIK3CA, 120620206 [PIK3R1_2_3])
  GRB2 -> SOS2/SOS1
  SOS2/SOS1 -> HRAS/KRAS/NRAS
  HRAS/KRAS/NRAS -> BRAF/RAF1/ARAF; MAPK13 group (MAPK13, MAPK14, MAPK12, MAPK11)
  BRAF/RAF1/ARAF -> MAP2K1/MAP2K2 (phosphorylation)
  MAP2K1/MAP2K2 -> MAPK1/MAPK3 (phosphorylation)
  MAPK1/MAPK3 -> JUN/FOS
  MAPK13 group -> JUN/FOS
  PIK3R2 group -> RAC1
  PIK3R2 group -> Phosphatidylinositol-3,4,5-trisphosphate
  RAC1 -> the complex of 120622893 [CYBA] + NCF1 + NCF2 + NOX1
  Phosphatidylinositol-3,4,5-trisphosphate -| PTEN (dephosphorylation)
  Phosphatidylinositol-3,4,5-trisphosphate -> AKT2/AKT1/AKT3; PDPK1
  AKT2/AKT1/AKT3 -| FOXO3; BAD (phosphorylation)
  PDPK1 -> AKT2/AKT1/AKT3 (phosphorylation)
  HGF -> MET
  MET -> PIK3R2 group; GRB2
  Benzo[a]pyrene => the complex of 120622893 [CYBA] + NCF1 + NCF2 + NOX1 (indirect effect)
  Reactive oxygen species -| PTEN; PTPN1; PTPRJ group (PTPRJ, ACP1, PTPN11, 120614076 [PTPN11]); KEAP1
  Reactive oxygen species -> MAP3K5; CHUK/IKBKB/IKBKG; PLD1/PLD2; MAP3K14; HIF1A
  MAP3K5 -> MAP2K4/MAP2K7; MAPK13 group
  MAP2K4/MAP2K7 -> MAPK10/MAPK8/MAPK9 (phosphorylation)
  MAPK10/MAPK8/MAPK9 -> JUN/FOS
  PTPN1 -| MET (dephosphorylation)
  PTPRJ group -| SRC; PTK2
  SRC -> ABL1/ABL2
  SRC -> PRKCD (phosphorylation)
  PRKCD -> PRKD1/PRKD2/PRKD3 (phosphorylation)
  PRKD1/PRKD2/PRKD3 -> CHUK/IKBKB/IKBKG
  CHUK/IKBKB/IKBKG phosphorylates NFKBIA
  ABL1/ABL2 -> PRKD1/PRKD2/PRKD3 (phosphorylation)
  MAP3K14 -> RELA/NFKB1
  PLD1/PLD2 -> PRKD1/PRKD2/PRKD3
  KEAP1 -| NFE2L2
  NFE2L2 => NQO1; HMOX1; AKR1A1/120608988 [AKR1C3]
  the complex of HIF1A + ARNT => VEGFA

Genes:
  AKR1A1 (120620095): aldo-keto reductase family 1 member A1 [K00002; EC 1.1.1.2]
  120598927: carbonyl reductase [NADPH] 1 [K00079; EC 1.1.1.184, 1.1.1.189, 1.1.1.197]
  SDHA (120586318): succinate dehydrogenase [ubiquinone] flavoprotein subunit, mitochondrial isoform X1 [K00234; EC 1.3.5.1]
  SDHB (120585752): succinate dehydrogenase [ubiquinone] iron-sulfur subunit, mitochondrial [K00235; EC 1.3.5.1]
  SDHC (120584198): succinate dehydrogenase cytochrome b560 subunit, mitochondrial isoform X1 [K00236]
  SDHD (120621994): succinate dehydrogenase [ubiquinone] cytochrome b small subunit, mitochondrial isoform X1 [K00237]
  NQO1 (120593900): NAD(P)H dehydrogenase (quinone) [K00355; EC 1.6.5.2]
  120617223: ubiquinol-cytochrome c reductase iron-sulfur subunit [K00411; EC 7.1.1.8]
  120588814: ubiquinol-cytochrome c reductase cytochrome c1 subunit [K00413]
  120582316: ubiquinol-cytochrome c reductase core subunit 1 [K00414]
  120584555: ubiquinol-cytochrome c reductase core subunit 2 [K00415]
  120620319: ubiquinol-cytochrome c reductase subunit 6 [K00416]
  120605463: ubiquinol-cytochrome c reductase subunit 7 [K00417]
  120610685: ubiquinol-cytochrome c reductase subunit 8 [K00418]
  120616506: ubiquinol-cytochrome c reductase subunit 8 [K00418]
  120601887: ubiquinol-cytochrome c reductase subunit 9 [K00419]
  HMOX1 (120614886): heme oxygenase 1 [K00510; EC 1.14.14.18]
  120584995: glutathione S-transferase Mu 1 isoform X1 [K00799; EC 2.5.1.18]
  GSTM3 (120584996): glutathione S-transferase Mu 3 [K00799; EC 2.5.1.18]
  120590069: glutathione S-transferase theta-4-like [K00799; EC 2.5.1.18]
  120590071: glutathione S-transferase theta-3-like isoform X1 [K00799; EC 2.5.1.18]
  120590073: glutathione S-transferase theta-1 isoform X1 [K00799; EC 2.5.1.18]
  GSTA4 (120594775): glutathione S-transferase A4 [K00799; EC 2.5.1.18]
  120594865: glutathione S-transferase A5-like isoform X1 [K00799; EC 2.5.1.18]
  GSTT2B (120606864): glutathione S-transferase theta-2B isoform X1 [K00799; EC 2.5.1.18]
  120608933: glutathione S-transferase omega-2-like [K00799; EC 2.5.1.18]
  GSTO1 (120609119): glutathione S-transferase omega-1 [K00799; EC 2.5.1.18]
  MGST2 (120613220): microsomal glutathione S-transferase 2 [K00799; EC 2.5.1.18]
  MGST1 (120618397): microsomal glutathione S-transferase 1 [K00799; EC 2.5.1.18]
  PIK3CB (120582132): phosphatidylinositol 4,5-bisphosphate 3-kinase catalytic subunit beta isoform isoform X1 [K00922; EC 2.7.1.153]
  PIK3CD (120585845): LOW QUALITY PROTEIN: phosphatidylinositol 4,5-bisphosphate 3-kinase catalytic subunit delta isoform [K00922; EC 2.7.1.153]
  PIK3CA (120596984): LOW QUALITY PROTEIN: phosphatidylinositol 4,5-bisphosphate 3-kinase catalytic subunit alpha isoform [K00922; EC 2.7.1.153]
  PTEN (120609356): phosphatidylinositol 3,4,5-trisphosphate 3-phosphatase and dual-specificity protein phosphatase PTEN isoform X1 [K01110; EC 3.1.3.16, 3.1.3.48, 3.1.3.67]
  PLD1 (120604387): phospholipase D1 isoform X1 [K01115; EC 3.1.4.4]
  PLD2 (120607875): phospholipase D2 isoform X1 [K01115; EC 3.1.4.4]
  EPHX1 (120619125): epoxide hydrolase 1 [K01253; EC 3.3.2.9]
  ATP5PB (120585021): ATP synthase F(0) complex subunit B1, mitochondrial [K02127]
  ATP5MC3 (120596836): ATP synthase F(0) complex subunit C3, mitochondrial [K02128]
  ATP5MC2 (120602187): ATP synthase F(0) complex subunit C2, mitochondrial [K02128]
  ATP5MC1 (120611266): ATP synthase F(0) complex subunit C1, mitochondrial [K02128]
  ATP5PF (120598886): ATP synthase-coupling factor 6, mitochondrial [K02131]
  ATP5F1A (120586049): ATP synthase subunit alpha, mitochondrial [K02132]
  ATP5F1B (120604925): ATP synthase subunit beta, mitochondrial [K02133; EC 7.1.2.2]
  ATP5F1D (120583693): ATP synthase subunit delta, mitochondrial isoform X1 [K02134]
  ATP5F1C (120609017): ATP synthase subunit gamma, mitochondrial [K02136]
  ATP5PO (120598636): ATP synthase subunit O, mitochondrial [K02137]
  ATP5PD (120600221): ATP synthase subunit d, mitochondrial [K02138]
  BAD (120600645): bcl2-associated agonist of cell death [K02158]
  120603514: cytochrome c oxidase subunit 4 [K02263]
  120622928: cytochrome c oxidase subunit 4 [K02263]
  120597795: cytochrome c oxidase subunit 5a [K02264]
  120610239: cytochrome c oxidase subunit 5b [K02265]
  120606788: cytochrome c oxidase subunit 6a [K02266]
  120620534: cytochrome c oxidase subunit 6a [K02266]
  120592433: cytochrome c oxidase subunit 6b [K02267]
  120598319: cytochrome c oxidase subunit 6b [K02267]
  120595634: cytochrome c oxidase subunit 6c [K02268]
  120592495: cytochrome c oxidase subunit 7a [K02270]
  120594945: cytochrome c oxidase subunit 7a [K02270]
  120609699: cytochrome c oxidase subunit 7a [K02270]
  120621725: cytochrome c oxidase subunit 7a [K02270]
  120588028: cytochrome c oxidase subunit 7b [K02271]
  120588365: cytochrome c oxidase subunit 7b [K02271]
  120591688: cytochrome c oxidase subunit 7b [K02271]
  NFKB1 (120591230): nuclear factor NF-kappa-B p105 subunit isoform X1 [K02580]
  PIK3R2 (120606549): phosphatidylinositol 3-kinase regulatory subunit beta [K02649]
  PIK3R1 (120608247): phosphatidylinositol 3-kinase regulatory subunit alpha isoform X1 [K02649]
  120620206: phosphoinositide-3-kinase regulatory subunit alpha/beta/delta [K02649]
  HRAS (120584662): GTPase HRas isoform X1 [K02833]
  SOS2 (120604448): son of sevenless homolog 2 [K03099]
  SOS1 (120621751): son of sevenless homolog 1 isoform X1 [K03099]
  CAT (120605775): catalase isoform X1 [K03781; EC 1.11.1.6]
  NDUFS1 (120587568): LOW QUALITY PROTEIN: NADH-ubiquinone oxidoreductase 75 kDa subunit, mitochondrial [K03934; EC 7.1.1.2]
  NDUFS2 (120584202): NADH dehydrogenase [ubiquinone] iron-sulfur protein 2, mitochondrial [K03935; EC 7.1.1.2]
  NDUFS3 (120607415): NADH dehydrogenase [ubiquinone] iron-sulfur protein 3, mitochondrial [K03936; EC 7.1.1.2]
  NDUFS4 (120608171): NADH dehydrogenase [ubiquinone] iron-sulfur protein 4, mitochondrial isoform X1 [K03937]
  NDUFS5 (120593298): NADH dehydrogenase [ubiquinone] iron-sulfur protein 5 [K03938]
  NDUFS6 (120586301): NADH dehydrogenase [ubiquinone] iron-sulfur protein 6, mitochondrial [K03939]
  NDUFS7 (120583687): NADH dehydrogenase [ubiquinone] iron-sulfur protein 7, mitochondrial isoform X1 [K03940; EC 7.1.1.2]
  NDUFS8 (120584743): NADH dehydrogenase [ubiquinone] iron-sulfur protein 8, mitochondrial isoform X1 [K03941; EC 7.1.1.2]
  NDUFV1 (120584746): NADH dehydrogenase [ubiquinone] flavoprotein 1, mitochondrial isoform X1 [K03942; EC 7.1.1.2]
  NDUFV2 (120588577): NADH dehydrogenase [ubiquinone] flavoprotein 2, mitochondrial [K03943; EC 7.1.1.2]
  NDUFV3 (120598742): NADH dehydrogenase [ubiquinone] flavoprotein 3, mitochondrial isoform X1 [K03944]
  120613848: NADH dehydrogenase (ubiquinone) flavoprotein 3 [K03944]
  NDUFA2 (120581414): NADH dehydrogenase [ubiquinone] 1 alpha subcomplex subunit 2 [K03946]
  NDUFA3 (120616482): NADH dehydrogenase [ubiquinone] 1 alpha subcomplex subunit 3 [K03947]
  NDUFA4 (120602254): cytochrome c oxidase subunit NDUFA4 [K03948]
  NDUFA4L2 (120604950): NADH dehydrogenase [ubiquinone] 1 alpha subcomplex subunit 4-like 2 [K03948]
  NDUFA5 (120601258): NADH dehydrogenase [ubiquinone] 1 alpha subcomplex subunit 5 [K03949]
  120602938: NADH dehydrogenase (ubiquinone) 1 alpha subcomplex subunit 6 [K03950]
  120602939: NADH dehydrogenase (ubiquinone) 1 alpha subcomplex subunit 6 [K03950]
  NDUFA7 (120598765): NADH dehydrogenase [ubiquinone] 1 alpha subcomplex subunit 7 [K03951]
  NDUFA8 (120605755): NADH dehydrogenase [ubiquinone] 1 alpha subcomplex subunit 8 [K03952]
  NDUFA9 (120607301): NADH dehydrogenase [ubiquinone] 1 alpha subcomplex subunit 9, mitochondrial isoform X1 [K03953]
  NDUFA10 (120592183): NADH dehydrogenase [ubiquinone] 1 alpha subcomplex subunit 10, mitochondrial [K03954]
  NDUFAB1 (120584540): acyl carrier protein, mitochondrial [K03955]
  NDUFA11 (120615433): NADH dehydrogenase [ubiquinone] 1 alpha subcomplex subunit 11 [K03956]
  NDUFB1 (120619622): NADH dehydrogenase [ubiquinone] 1 beta subcomplex subunit 1 [K03957]
  NDUFB2 (120601134): NADH dehydrogenase [ubiquinone] 1 beta subcomplex subunit 2, mitochondrial [K03958]
  NDUFB3 (120587522): NADH dehydrogenase [ubiquinone] 1 beta subcomplex subunit 3 isoform X1 [K03959]
  NDUFB4 (120586679): NADH dehydrogenase [ubiquinone] 1 beta subcomplex subunit 4 [K03960]
  NDUFB5 (120597142): NADH dehydrogenase [ubiquinone] 1 beta subcomplex subunit 5, mitochondrial [K03961]
  NDUFB6 (120612925): NADH dehydrogenase [ubiquinone] 1 beta subcomplex subunit 6 [K03962]
  NDUFB7 (120618472): NADH dehydrogenase [ubiquinone] 1 beta subcomplex subunit 7 [K03963]
  NDUFB8 (120609201): NADH dehydrogenase [ubiquinone] 1 beta subcomplex subunit 8, mitochondrial [K03964]
  NDUFB9 (120595681): NADH dehydrogenase [ubiquinone] 1 beta subcomplex subunit 9 isoform X1 [K03965]
  NDUFB10 (120620248): NADH dehydrogenase [ubiquinone] 1 beta subcomplex subunit 10 [K03966]
  NDUFC1 (120613219): NADH dehydrogenase [ubiquinone] 1 subunit C1, mitochondrial [K03967]
  NDUFC2 (120590396): NADH dehydrogenase [ubiquinone] 1 subunit C2 [K03968]
  120608988: aldo-keto reductase family 1 member C3 [K04119; EC 1.1.1.51, 1.1.1.188, 1.1.1.213, 1.1.1.357]
  EGF (120591156): pro-epidermal growth factor [K04357]
  EGFR (120602477): epidermal growth factor receptor [K04361; EC 2.7.10.1]
  GRB2 (120600272): growth factor receptor-bound protein 2 [K04364]
  BRAF (120601203): serine/threonine-protein kinase B-raf isoform X1 [K04365; EC 2.7.11.1]
  RAF1 (120621476): RAF proto-oncogene serine/threonine-protein kinase isoform X1 [K04366; EC 2.7.11.1]
  MAP2K1 (120604492): dual specificity mitogen-activated protein kinase kinase 1 isoform X1 [K04368; EC 2.7.12.2]
  MAP2K2 (120615382): dual specificity mitogen-activated protein kinase kinase 2 isoform X1 [K04369; EC 2.7.12.2]
  MAPK1 (120606851): mitogen-activated protein kinase 1 isoform X1 [K04371; EC 2.7.11.24]
  MAPK3 (120620121): LOW QUALITY PROTEIN: mitogen-activated protein kinase 3 [K04371; EC 2.7.11.24]
  FOS (120619517): proto-oncogene c-Fos [K04379]
  RAC1 (120616613): ras-related C3 botulinum toxin substrate 1 isoform X1 [K04392]
  MAP3K5 (120615779): mitogen-activated protein kinase kinase kinase 5 [K04426; EC 2.7.11.25]
  MAP2K4 (120589749): dual specificity mitogen-activated protein kinase kinase 4 isoform X1 [K04430; EC 2.7.12.2]
  MAP2K7 (120598851): dual specificity mitogen-activated protein kinase kinase 7 isoform X1 [K04431; EC 2.7.12.2]
  MAPK10 (120588349): mitogen-activated protein kinase 10 isoform X1 [K04440; EC 2.7.11.24]
  MAPK8 (120609636): mitogen-activated protein kinase 8 isoform X1 [K04440; EC 2.7.11.24]
  MAPK9 (120616614): mitogen-activated protein kinase 9 isoform X1 [K04440; EC 2.7.11.24]
  MAPK13 (120597571): mitogen-activated protein kinase 13 [K04441; EC 2.7.11.24]
  MAPK14 (120597692): mitogen-activated protein kinase 14 isoform X1 [K04441; EC 2.7.11.24]
  MAPK12 (120602825): mitogen-activated protein kinase 12 isoform X1 [K04441; EC 2.7.11.24]
  MAPK11 (120602826): mitogen-activated protein kinase 11 isoform X1 [K04441; EC 2.7.11.24]
  JUN (120621837): transcription factor AP-1 [K04448]
  AKT2 (120595669): RAC-beta serine/threonine-protein kinase isoform X1 [K04456; EC 2.7.11.1]
  AKT1 (120613959): RAC-alpha serine/threonine-protein kinase isoform X1 [K04456; EC 2.7.11.1]
  AKT3 (120619079): RAC-gamma serine/threonine-protein kinase isoform X1 [K04456; EC 2.7.11.1]
  MAP3K14 (120589252): mitogen-activated protein kinase kinase kinase 14 [K04466; EC 2.7.11.25]
  CHUK (120609204): inhibitor of nuclear factor kappa-B kinase subunit alpha isoform X1 [K04467; EC 2.7.11.10]
  SOD2 (120611437): superoxide dismutase [Mn], mitochondrial [K04564; EC 1.15.1.1]
  120588135: superoxide dismutase, Cu-Zn family [K04565; EC 1.15.1.1]
  120598754: superoxide dismutase, Cu-Zn family [K04565; EC 1.15.1.1]
  SOD1 (120598834): superoxide dismutase [Cu-Zn] [K04565; EC 1.15.1.1]
  120622911: superoxide dismutase, Cu-Zn family [K04565; EC 1.15.1.1]
  NFKBIA (120620765): NF-kappa-B inhibitor alpha [K04734]
  RELA (120584840): transcription factor p65 [K04735]
  MET (120601224): hepatocyte growth factor receptor isoform X1 [K05099; EC 2.7.10.1]
  VEGFA (120596132): vascular endothelial growth factor A isoform X1 [K05448]
  HGF (120591565): hepatocyte growth factor isoform X1 [K05460]
  NFE2L2 (120597087): LOW QUALITY PROTEIN: nuclear factor erythroid 2-related factor 2 [K05638]
  PTPN1 (120603810): tyrosine-protein phosphatase non-receptor type 1 isoform X1 [K05696; EC 3.1.3.48]
  PTPRJ (120607621): receptor-type tyrosine-protein phosphatase eta isoform X1 [K05698; EC 3.1.3.48]
  SRC (120603636): proto-oncogene tyrosine-protein kinase Src [K05704; EC 2.7.10.2]
  PTK2 (120588751): focal adhesion kinase 1 isoform X1 [K05725; EC 2.7.10.2]
  VDAC1 (120581285): voltage-dependent anion-selective channel protein 1 [K05862]
  SLC25A5 (120586046): ADP/ATP translocase 2 [K05863]
  120589516: ADP/ATP translocase 3 [K05863]
  120591624: ADP/ATP translocase 3-like [K05863]
  SLC25A31 (120616243): ADP/ATP translocase 4 [K05863]
  SLC25A4 (120618453): ADP/ATP translocase 1 [K05863]
  PRKCD (120606307): protein kinase C delta type isoform X1 [K06068; EC 2.7.11.13]
  PRKD1 (120608555): protein kinase D [K06070; EC 2.7.11.13]
  PRKD2 (120617889): protein kinase D [K06070; EC 2.7.11.13]
  PRKD3 (120621777): protein kinase D [K06070; EC 2.7.11.13]
  PDPK1 (120620273): 3-phosphoinositide-dependent protein kinase 1 isoform X1 [K06276; EC 2.7.11.1]
  ABL1 (120602712): tyrosine-protein kinase ABL1 isoform X1 [K06619; EC 2.7.10.2]
  IKBKB (120595665): inhibitor of nuclear factor kappa-B kinase subunit beta isoform X1 [K07209; EC 2.7.11.10]
  IKBKG (120605919): NF-kappa-B essential modulator isoform X1 [K07210]
  PTPN11 (120606707): tyrosine-protein phosphatase non-receptor type 11 [K07293; EC 3.1.3.48]
  120614076: tyrosine-protein phosphatase non-receptor type 11-like isoform X1 [K07293; EC 3.1.3.48]
  120597850: cytochrome P450 1A1 [K07408; EC 1.14.14.1]
  120597823: LOW QUALITY PROTEIN: cytochrome P450 1A2-like [K07409; EC 1.14.14.1]
  120621764: cytochrome P450 1B1 [K07410; EC 1.14.14.1]
  120595453: cytochrome P450 2F3-like isoform X1 [K07416; EC 1.14.14.1]
  AS3MT (120608936): arsenite methyltransferase [K07755; EC 2.1.1.137]
  KRAS (120618351): GTPase KRas isoform X1 [K07827]
  NRAS (120585069): GTPase NRas isoform X1 [K07828]
  NOX1 (120611567): NADPH oxidase 1 isoform X1 [K08008]
  120622893: cytochrome b-245, alpha polypeptide [K08009]
  NCF2 (120617574): neutrophil cytosolic factor 2 [K08010]
  NCF1 (120591575): neutrophil cytosol factor 1 isoform X1 [K08011]
  HIF1A (120603731): hypoxia-inducible factor 1-alpha [K08268]
  EPHX2 (120613418): bifunctional epoxide hydrolase 2 [K08726; EC 3.3.2.10, 3.1.3.76]
  ARAF (120605533): serine/threonine-protein kinase A-Raf [K08845; EC 2.7.11.1]
  ABL2 (120617618): abelson tyrosine-protein kinase 2 [K08887; EC 2.7.10.2]
  AHR (120602309): aryl hydrocarbon receptor [K09093]
  ARNT (120585209): aryl hydrocarbon receptor nuclear translocator isoform X1 [K09097]
  FOXO3 (120608178): forkhead box protein O3 [K09408]
  PPIF (120609581): peptidyl-prolyl cis-trans isomerase F, mitochondrial [K09565; EC 5.2.1.8]
  KEAP1 (120610863): kelch-like ECH-associated protein 1 isoform X1 [K10456]
  NDUFB11 (120605511): NADH dehydrogenase [ubiquinone] 1 beta subcomplex subunit 11, mitochondrial [K11351]
  NDUFA12 (120611623): NADH dehydrogenase [ubiquinone] 1 alpha subcomplex subunit 12 [K11352]
  NDUFA13 (120606599): NADH dehydrogenase [ubiquinone] 1 alpha subcomplex subunit 13 [K11353]
  LPO (120621136): lactoperoxidase [K12550; EC 1.11.1.7]
  ACP1 (120596516): low molecular weight phosphotyrosine protein phosphatase isoform X1 [K14394; EC 3.1.3.2, 3.1.3.48]
  SLC26A1 (120582931): solute carrier family 26 (sulfate anion transporter), member 1 [K14700]
  SLC26A2 (120581542): solute carrier family 26 (sulfate anion transporter), member 2 [K14701]
  SLC26A9 (120617992): solute carrier family 26 (sulfate anion transporter), member 9 [K14706]
  VDAC2 (120609565): voltage-dependent anion-selective channel protein 2 [K15040]
  VDAC3 (120595502): voltage-dependent anion-selective channel protein 3 isoform X1 [K15041]
  NOX4 (120590536): NADPH oxidase 4 isoform X1 [K21423; EC 1.6.3.-]
  EPHX3 (120606481): epoxide hydrolase 3 [K22368; EC 3.3.2.10]
  EPHX4 (120583332): epoxide hydrolase 4 [K22369; EC 3.3.-.-]

Name of this pathway: Chemical carcinogenesis - reactive oxygen species - Pteropus vampyrus (Indian flying fox)
KEGG pathway pgig05208
Class: Human Diseases > Cancer: overview
